EMBL GEMs Pseudomonas alcaligenes NEB 585: Methionine Metabolism
Organism: Pseudomonas alcaligenes NEB 585
12 reactions and 13 genes.
The model file names no subsystems; reactions are grouped by the subsystem or pathway that their identifiers have in BiGG, VMH, KEGG or MetaCyc, so a group may be only a fragment of its pathway.

- S-Adenosyl-L-homocysteine + H2O <-> Adenosine + L-Homocysteine in the cytosol. Adenosylhomocysteinase (EC 3.3.1.1), encoded by WP_061903090.1.
- 5-Methyltetrahydrofolate + L-Homocysteine -> H+ + L-Methionine + 5,6,7,8-Tetrahydrofolate in the cytosol. Methionine synthase (EC 2.1.1.13), encoded by WP_061904189.1 or WP_061904892.1.
- ATP + H2O + L-Methionine -> S-Adenosyl-L-methionine + Phosphate + Diphosphate in the cytosol. Methionine adenosyltransferase (EC 2.5.1.6), encoded by WP_061903092.1.
- H2O + L-Methionine -> 2-Oxobutanoate + Ammonium + Methanethiol in the cytosol. Methionine g lyase (EC 4.4.1.11), encoded by WP_061903970.1.
- Hydrogen peroxide + L-Methionine -> H2O + L-Methionine Sulfoxide in the cytosol. Methionine oxidation (spontaneous), spontaneous (no gene).
- L-Methionine Sulfoxide + Reduced thioredoxin -> H2O + L-Methionine + Oxidized thioredoxin in the cytosol. L-methionine-S-oxide reductase (EC 1.8.4.14), encoded by (WP_021699063.1 and WP_061903256.1) or (WP_061903256.1 and WP_061905497.1).
- Hydrogen peroxide + L-Methionine -> H2O + L-methionine-R-sulfoxide in the cytosol. Methionine oxidation 2 (spontaneous), spontaneous (no gene).
- L-methionine-R-sulfoxide + Reduced thioredoxin -> H2O + L-Methionine + Oxidized thioredoxin in the cytosol. L-methionine-R-sulfoxide reductase (EC 1.8.4.14), encoded by WP_061904633.1 or (WP_021699063.1 and WP_061904633.1) or (WP_061904633.1 and WP_061905497.1).
- 5-Methyltetrahydrofolate + L-Homocysteine -> L-Methionine + 5,6,7,8-Tetrahydrofolate in the cytosol. METS (EC 2.1.1.13), encoded by WP_061904892.1.
- S-Adenosyl-L-homocysteine + H2O -> Adenine + S-Ribosyl-L-homocysteine in the cytosol. S-adenosylhomocysteine nucleosidase (EC 3.2.2.9), encoded by WP_082806479.1.
- Acetyl-CoA + L-Homoserine <-> Coenzyme A + O Acetyl L homoserine in the cytosol. Homoserine O trans acetylase (EC 2.3.1.31), encoded by WP_021699013.1 and WP_061903057.1.
- Hydrogen sulfide + O Acetyl L homoserine -> Acetate + H+ + L-Homocysteine in the cytosol. O acetylhomoserine  thiol  lyase (EC 2.5.1.49), encoded by WP_061903239.1.